39496.0 (lanl/friendlyNets): Glycerolipid metabolism
Organism: Eubacterium ventriosum
3 reactions and 4 genes.
The model file names no subsystems; reactions are grouped by the subsystem or pathway that their identifiers have in BiGG, VMH, KEGG or MetaCyc, so a group may be only a fragment of its pathway.

1. glycerol:NAD+ 2-oxidoreductase, EC 1.1.1.6
   NAD + Glycerol <-> Glycerone + NADH + H+  (cytosol)
   Genes: NQ558_RS06550

2. ATP:glycerol 3-phosphotransferase, EC 2.7.1.30
   ATP + Glycerol -> ADP + H+ + Glycerol-3-phosphate  (cytosol)
   Genes: glpK

3. Glycerol:NAD+ oxidoreductase, EC 1.1.1.-, 1.1.1.1, 1.1.1.21
   NAD + Glycerol <-> NADH + H+ + D-Glyceraldehyde  (cytosol)
   Genes: NQ558_RS11095 or NQ558_RS12025

Genes: NQ558_RS06550, glpK, NQ558_RS11095, NQ558_RS12025